One subsystem of SRR9222460.asm1 (Gibbons-Lab/2021_microbiome_course_data), a genome-scale metabolic model of an organism or community that the file does not name: 6 reactions and 2 genes.
The model file names no subsystems; reactions are grouped by the subsystem or pathway that their identifiers have in BiGG, VMH, KEGG or MetaCyc, so a group may be only a fragment of its pathway.

1. HMEDS
   2-C-methyl-D-erythritol 2,4-cyclodiphosphate + 2 Reduced ferredoxin => 2 Oxidized ferredoxin + H2O + Hmbpp c  (cytosol)
   Genes: k141_26_28

2. HMEDR
   2 H+ + Hmbpp c + NADH => H2O + Isopentenyl diphosphate + NAD+  (cytosol)

3. Decaprenyl synthase, EC 2.5.1.91
   Farnesyl diphosphate + 7 Isopentenyl diphosphate => All trans Decaprenyl diphosphate + 7 Diphosphate  (cytosol)
   Genes: k141_26_32

4. Undecaprenyl-diphosphate synthase
   All trans Decaprenyl diphosphate + Isopentenyl diphosphate + H+ => Diphosphate + Undecaprenyl diphosphate  (cytosol)
   Genes: k141_26_32

5. IPDPUDCT
   Geranylgeranyl diphosphate + 7 Isopentenyl diphosphate + H+ => 7 Diphosphate + Undecaprenyl diphosphate  (cytosol)
   Genes: k141_26_32

6. 2C-methyl-D-erythritol 2,4 cyclodiphosphate dehydratase
   2-C-methyl-D-erythritol 2,4-cyclodiphosphate + H+ => 1-hydroxy-2-methyl-2-(E)-butenyl 4-diphosphate + H2O  (cytosol)
   Genes: k141_26_28

Genes: k141_26_32, k141_26_28

Subsystem: Polyprenyl Metabolism